Pathway: Aminobenzoate degradation - Parageobacillus thermoglucosidasius DSM 2542
KEGG pathway ptl00627
Organism: Parageobacillus thermoglucosidasius DSM 2542 (Prokaryotes > Bacteria > Bacilli > Parageobacillus)
Projected from a reference pathway through KEGG orthologs, so not all of it need apply to this organism.
Class: Metabolism > Xenobiotics biodegradation and metabolism

## Reactions
- Benzoyl phosphate => Benzoate. Benzoyl phosphate + H2O <=> Benzoate + Orthophosphate (R01421, EC 3.6.1.7). Catalysed by acylphosphatase: AOT13_05555.
- 4-Hydroxy-3-methoxy-benzaldehyde => Vanillate. 4-Hydroxy-3-methoxy-benzaldehyde + NAD+ + H2O <=> Vanillate + NADH + H+ (R05699, EC 1.2.1.67). Catalysed by vanillin dehydrogenase: AOT13_19020.
- Crotonoyl-CoA => (S)-3-Hydroxybutanoyl-CoA. (S)-3-Hydroxybutanoyl-CoA <=> Crotonoyl-CoA + H2O (R03026, EC 4.2.1.17). Catalysed by enoyl-CoA hydratase: AOT13_14935.
- Benzonitrile => Benzoate. Benzonitrile + 2 H2O <=> Benzoate + Ammonia (R05591, EC 3.5.5.1). Catalysed by nitrilase: AOT13_12355.
- Benzamide => Benzoate. Benzamide + H2O <=> Benzoate + Ammonia (R05590, EC 3.5.1.4). Catalysed by amidase: AOT13_14335.
